A KEGG organism pathway
Organism: Staphylococcus saccharolyticus (Prokaryotes > Bacteria > Bacilli > Staphylococcus)
Projected from a reference pathway through KEGG orthologs, so not all of it need apply to this organism.

## Reaction sequence 1
(1) ADP => dADP. dADP + Thioredoxin disulfide + H2O <=> Thioredoxin + ADP (R02017, EC 1.17.4.1). Catalysed by ribonucleoside-diphosphate reductase alpha chain: nrdE (I6I31_06400); ribonucleoside-diphosphate reductase beta chain: nrdF (I6I31_06405).
(2) dADP <=> dATP. ATP + dADP <=> ADP + dATP (R01137, EC 2.7.4.6). Catalysed by nucleoside-diphosphate kinase: ndk (I6I31_09450).
(3) New starting compound: GDP => dGDP. dGDP + Thioredoxin disulfide + H2O <=> GDP + Thioredoxin (R02019, EC 1.17.4.1). Catalysed by ribonucleoside-diphosphate reductase alpha chain: nrdE; ribonucleoside-diphosphate reductase beta chain: nrdF.
(4) dGDP <=> dGTP. ATP + dGDP <=> ADP + dGTP (R01857, EC 2.7.4.6). Catalysed by nucleoside-diphosphate kinase: ndk.
(5) New starting compound: CDP => dCDP. dCDP + Thioredoxin disulfide + H2O <=> Thioredoxin + CDP (R02024, EC 1.17.4.1). Catalysed by ribonucleoside-diphosphate reductase alpha chain: nrdE; ribonucleoside-diphosphate reductase beta chain: nrdF.
(6) dCDP <=> dCTP. ATP + dCDP <=> ADP + dCTP (R02326, EC 2.7.4.6). Catalysed by nucleoside-diphosphate kinase: ndk.
(7) New starting compound: UDP <=> dUDP. dUDP + Thioredoxin disulfide + H2O <=> Thioredoxin + UDP (R02018, EC 1.17.4.1). Catalysed by ribonucleoside-diphosphate reductase alpha chain: nrdE; ribonucleoside-diphosphate reductase beta chain: nrdF.
(8) dUDP <=> dUTP. ATP + dUDP <=> ADP + dUTP (R02331, EC 2.7.4.6). Catalysed by nucleoside-diphosphate kinase: ndk.

## Reaction sequence 2
(1) IMP => Xanthosine 5'-phosphate. IMP + NAD+ + H2O <=> Xanthosine 5'-phosphate + NADH + H+ (R01130, EC 1.1.1.205). Catalysed by IMP dehydrogenase: guaB (I6I31_04830).
(2) Xanthosine 5'-phosphate => GMP. ATP + Xanthosine 5'-phosphate + Ammonia <=> AMP + Diphosphate + GMP (R01230, EC 6.3.5.2). Catalysed by GMP synthase (glutamine-hydrolysing): guaA (I6I31_04835). Alternatively: ATP + Xanthosine 5'-phosphate + L-Glutamine + H2O <=> AMP + Diphosphate + GMP + L-Glutamate (R01231, EC 6.3.5.2). Catalysed by GMP synthase (glutamine-hydrolysing): guaA.
(3) GMP <=> GDP. ATP + GMP <=> ADP + GDP (R00332, EC 2.7.4.8). Catalysed by guanylate kinase: gmk (I6I31_08155).
(4) GDP <=> GTP. ATP + GDP <=> ADP + GTP (R00330, EC 2.7.4.6). Catalysed by nucleoside-diphosphate kinase: ndk.

## Reaction sequence 3
(1) UMP <=> UDP. ATP + UMP <=> ADP + UDP (R00158, EC 2.7.4.22). Catalysed by uridylate kinase: I6I31_08400.
(2) UDP <=> UTP. ATP + UDP <=> ADP + UTP (R00156, EC 2.7.4.6). Catalysed by nucleoside-diphosphate kinase: ndk.
(3) UTP => CTP. ATP + UTP + Ammonia <=> ADP + Orthophosphate + CTP (R00571, EC 6.3.4.2). Catalysed by CTP synthase: I6I31_00670. Alternatively: ATP + UTP + L-Glutamine + H2O <=> ADP + Orthophosphate + CTP + L-Glutamate (R00573, EC 6.3.4.2). Catalysed by CTP synthase: I6I31_00670.
(4) CTP <=> CDP. ATP + CDP <=> ADP + CTP (R00570, EC 2.7.4.6). Catalysed by nucleoside-diphosphate kinase: ndk.

## Reaction sequence 4
(1) IMP => N6-(1,2-Dicarboxyethyl)-AMP. GTP + IMP + L-Aspartate <=> GDP + Orthophosphate + N6-(1,2-Dicarboxyethyl)-AMP (R01135, EC 6.3.4.4). Catalysed by adenylosuccinate synthase: I6I31_04260.
(2) N6-(1,2-Dicarboxyethyl)-AMP => AMP. N6-(1,2-Dicarboxyethyl)-AMP <=> Fumarate + AMP (R01083, EC 4.3.2.2). Catalysed by adenylosuccinate lyase: purB (I6I31_00025).
(3) AMP <=> ADP. ATP + AMP <=> 2 ADP (R00127, EC 2.7.4.3). Catalysed by adenylate kinase: I6I31_01075.
(4) ADP <=> ATP. ATP + NDP <=> ADP + Nucleoside triphosphate (R00331, EC 2.7.4.6). Catalysed by nucleoside-diphosphate kinase: ndk.

## Reaction sequence 5 (genes listed for only part of it)
(1) UDP <=> dUDP. Reaction R02018 (nrdE, nrdF), as in step 7 of reaction sequence 1.
(2) dUDP <=> dUTP. Reaction R02331 (ndk), as in step 8 of reaction sequence 1.
(3) dUTP => dUMP. Reaction R02100. No gene is listed for this step.
(4) dUMP => dTMP. dUMP + 5,10-Methylenetetrahydrofolate <=> Dihydrofolate + dTMP (R02101, EC 2.1.1.45). Catalysed by thymidylate synthase: I6I31_09265.
(5) dTMP => dTDP. ATP + dTMP <=> ADP + dTDP (R02094, EC 2.7.4.9). Catalysed by dTMP kinase: I6I31_05090.
(6) dTDP <=> dTTP. ATP + dTDP <=> ADP + dTTP (R02093, EC 2.7.4.6). Catalysed by nucleoside-diphosphate kinase: ndk.

## Further reactions
* Adenosine => Inosine. Adenosine + H2O <=> Inosine + Ammonia (R01560, EC 3.5.4.4). Catalysed by purine-nucleoside/S-methyl-5'-thioadenosine phosphorylase / adenosine deaminase: pgeF (I6I31_08045).
* Inosine <=> Hypoxanthine. Inosine + Orthophosphate <=> Hypoxanthine + alpha-D-Ribose 1-phosphate (R01863, EC 2.4.2.1). Catalysed by purine-nucleoside phosphorylase: deoD (I6I31_00730), deoD (I6I31_04090); purine-nucleoside/S-methyl-5'-thioadenosine phosphorylase / adenosine deaminase: pgeF.
* Guanosine <=> Guanine. Guanosine + Orthophosphate <=> Guanine + alpha-D-Ribose 1-phosphate (R02147, EC 2.4.2.1). Catalysed by purine-nucleoside phosphorylase: deoD; purine-nucleoside/S-methyl-5'-thioadenosine phosphorylase / adenosine deaminase: pgeF.
* Adenine <=> AMP. AMP + Diphosphate <=> Adenine + 5-Phospho-alpha-D-ribose 1-diphosphate (R00190, EC 2.4.2.7). Catalysed by adenine phosphoribosyltransferase: I6I31_10210.
* Hypoxanthine => IMP. IMP + Diphosphate <=> Hypoxanthine + 5-Phospho-alpha-D-ribose 1-diphosphate (R01132, EC 2.4.2.8). Catalysed by hypoxanthine phosphoribosyltransferase: hpt (I6I31_05230).
* GMP => IMP. IMP + Ammonia + NADP+ <=> GMP + NADPH + H+ (R01134, EC 1.7.1.7). Catalysed by GMP reductase: guaC (I6I31_08795).
* Deoxyguanosine => dGMP. ATP + Deoxyguanosine <=> ADP + dGMP (R01967, EC 2.7.1.113). Catalysed by deoxyguanosine kinase: I6I31_05570.
* Deoxyguanosine <=> Guanine. Deoxyguanosine + Orthophosphate <=> Guanine + 2-Deoxy-D-ribose 1-phosphate (R01969, EC 2.4.2.1). Catalysed by purine-nucleoside phosphorylase: deoD.
* Guanine => GMP. GMP + Diphosphate <=> Guanine + 5-Phospho-alpha-D-ribose 1-diphosphate (R01229, EC 2.4.2.22, 2.4.2.8). Catalysed by hypoxanthine phosphoribosyltransferase: hpt; xanthine phosphoribosyltransferase: xpt (I6I31_04820).
* dGMP <=> dGDP. ATP + dGMP <=> ADP + dGDP (R02090, EC 2.7.4.8). Catalysed by guanylate kinase: gmk.
* Uracil => UMP. UMP + Diphosphate <=> Uracil + 5-Phospho-alpha-D-ribose 1-diphosphate (R00966, EC 2.4.2.9). Catalysed by uracil phosphoribosyltransferase: upp (I6I31_00595); pyrimidine operon attenuation protein / uracil phosphoribosyltransferase: pyrR (I6I31_08100).
* Uridine => UMP. ATP + Uridine <=> ADP + UMP (R00964, EC 2.7.1.48). Catalysed by uridine kinase: udk (I6I31_10095).
* Uridine => UMP. GTP + Uridine <=> GDP + UMP (R00968, EC 2.7.1.48). Catalysed by uridine kinase: udk.
* Uridine <=> Uracil. Uridine + Orthophosphate <=> Uracil + alpha-D-Ribose 1-phosphate (R01876, EC 2.4.2.2). Catalysed by pyrimidine-nucleoside phosphorylase: I6I31_00720.
* Cytidine => CMP. ATP + Cytidine <=> ADP + CMP (R00513, EC 2.7.1.48). Catalysed by uridine kinase: udk.
* CMP <=> CDP. ATP + CMP <=> ADP + CDP (R00512, EC 2.7.4.25). Catalysed by CMP/dCMP kinase: I6I31_09490.
* Cytidine => CMP. GTP + Cytidine <=> GDP + CMP (R00517, EC 2.7.1.48). Catalysed by uridine kinase: udk.
* Cytidine <=> Cytosine. Cytidine + Orthophosphate <=> Cytosine + alpha-D-Ribose 1-phosphate (R02296, EC 2.4.2.2). Catalysed by pyrimidine-nucleoside phosphorylase: I6I31_00720.
* dCMP => dUMP. dCMP + H2O <=> dUMP + Ammonia (R01663, EC 3.5.4.12). Catalysed by dCMP deaminase: I6I31_10005.
* dUMP => dUDP. ATP + dUMP <=> ADP + dUDP (R02098, EC 2.7.4.9). Catalysed by dTMP kinase: I6I31_05090.
* Deoxyuridine => dUMP. ATP + Deoxyuridine <=> ADP + dUMP (R02099, EC 2.7.1.21). Catalysed by thymidine kinase: I6I31_00630.
* Deoxycytidine => dCMP. ATP + Deoxycytidine <=> ADP + dCMP (R01666, EC 2.7.1.74). Catalysed by deoxyadenosine/deoxycytidine kinase: I6I31_05565.
* dCMP <=> dCDP. ATP + dCMP <=> ADP + dCDP (R01665, EC 2.7.4.25). Catalysed by CMP/dCMP kinase: I6I31_09490.
* Thymidine => dTMP. ATP + Thymidine <=> ADP + dTMP (R01567, EC 2.7.1.21). Catalysed by thymidine kinase: I6I31_00630.
* Thymidine <=> Thymine. Thymidine + Orthophosphate <=> Thymine + 2-Deoxy-D-ribose 1-phosphate (R01570, EC 2.4.2.2). Catalysed by pyrimidine-nucleoside phosphorylase: I6I31_00720.
* Adenosine <=> Adenine. Adenosine + Orthophosphate <=> Adenine + alpha-D-Ribose 1-phosphate (R01561, EC 2.4.2.1). Catalysed by purine-nucleoside phosphorylase: deoD; purine-nucleoside/S-methyl-5'-thioadenosine phosphorylase / adenosine deaminase: pgeF.
* Xanthine => Xanthosine 5'-phosphate. Xanthosine 5'-phosphate + Diphosphate <=> Xanthine + 5-Phospho-alpha-D-ribose 1-diphosphate (R02142, EC 2.4.2.22, 2.4.2.8). Catalysed by hypoxanthine phosphoribosyltransferase: hpt; xanthine phosphoribosyltransferase: xpt.
* Xanthosine <=> Xanthine. Xanthosine + Orthophosphate <=> Xanthine + alpha-D-Ribose 1-phosphate (R02297, EC 2.4.2.1). Catalysed by purine-nucleoside phosphorylase: deoD.
* ATP => dATP. ATP + Formate <=> dATP + CO2 + H2O (R11634, EC 1.1.98.6). Catalysed by ribonucleoside-triphosphate reductase (formate): nrdD (I6I31_02865).
* GTP => dGTP. GTP + Formate <=> dGTP + CO2 + H2O (R11633, EC 1.1.98.6). Catalysed by ribonucleoside-triphosphate reductase (formate): nrdD.
* UTP => dUTP. UTP + Formate <=> dUTP + CO2 + H2O (R11635, EC 1.1.98.6). Catalysed by ribonucleoside-triphosphate reductase (formate): nrdD.
* CTP => dCTP. CTP + Formate <=> dCTP + CO2 + H2O (R11636, EC 1.1.98.6). Catalysed by ribonucleoside-triphosphate reductase (formate): nrdD.
* XTP => Xanthosine 5'-phosphate. XTP + H2O <=> Xanthosine 5'-phosphate + Diphosphate (R02720, EC 3.6.1.66). Catalysed by XTP/dITP diphosphohydrolase: I6I31_07955.
* dIDP <=> dITP. ATP + dIDP <=> ADP + dITP (R03530, EC 2.7.4.6). Catalysed by nucleoside-diphosphate kinase: ndk.
* dITP => 2'-Deoxyinosine 5'-phosphate. dITP + H2O <=> 2'-Deoxyinosine 5'-phosphate + Diphosphate (R03531, EC 3.6.1.66). Catalysed by XTP/dITP diphosphohydrolase: I6I31_07955.
* Deoxyinosine <=> Hypoxanthine. Deoxyinosine + Orthophosphate <=> Hypoxanthine + 2-Deoxy-D-ribose 1-phosphate (R02748, EC 2.4.2.1). Catalysed by purine-nucleoside phosphorylase: deoD.
* IDP <=> ITP. ATP + IDP <=> ADP + ITP (R00722, EC 2.7.4.6). Catalysed by nucleoside-diphosphate kinase: ndk.
* dAMP <=> dADP. ATP + dAMP <=> ADP + dADP (R01547, EC 2.7.4.3). Catalysed by adenylate kinase: I6I31_01075.
* Deoxyadenosine => dAMP. ATP + Deoxyadenosine <=> ADP + dAMP (R02089, EC 2.7.1.76). Catalysed by deoxyadenosine/deoxycytidine kinase: I6I31_05565.
* Deoxyadenosine <=> Adenine. Deoxyadenosine + Orthophosphate <=> Adenine + 2-Deoxy-D-ribose 1-phosphate (R02557, EC 2.4.2.1). Catalysed by purine-nucleoside phosphorylase: deoD.

Name of this pathway: Nucleotide metabolism - Staphylococcus saccharolyticus
KEGG pathway ssac01232
Class: Pathway map

## Modules complete in this genome
* Adenine ribonucleotide biosynthesis, IMP => ADP,ATP (M00049)
* Guanine ribonucleotide biosynthesis, IMP => GDP,GTP (M00050)
* Pyrimidine ribonucleotide biosynthesis, UMP => UDP/UTP,CDP/CTP (M00052)
* Deoxyribonucleotide biosynthesis, ADP/GDP/CDP/UDP => dATP/dGTP/dCTP/dUTP (M00053)
